EMBL GEMs Anaerococcus prevotii ACS 065 V Col13: Inorganic Ion Transport and Metabolism
Organism: Anaerococcus prevotii ACS 065 V Col13
15 reactions and 6 genes.
The model file names no subsystems; reactions are grouped by the subsystem or pathway that their identifiers have in BiGG, VMH, KEGG or MetaCyc, so a group may be only a fragment of its pathway.

1. Chloride transport out via proton antiport (2:1) (periplasm)
   H+ [cytosol] + 2 Chloride [periplasm] → 2 Chloride [cytosol] + H+ [periplasm]
   Genes: WP_004834926.1

2. Magnesium (Mg+2) ABC transporter (ubtake, periplasm), EC 3.6.3.2
   ATP [cytosol] + H2O [cytosol] + Magnesium [periplasm] → ADP [cytosol] + H+ [cytosol] + Magnesium [cytosol] + Phosphate [cytosol]
   Genes: WP_004834452.1

3. Manganese (Mn+2) transport out via proton antiport (periplasm)
   Mn2+ [cytosol] + H+ [periplasm] → H+ [cytosol] + Mn2+ [periplasm]
   Genes: WP_004834134.1

4. Ammonia reversible transport (periplasm)
   Ammonium [periplasm] ⇌ Ammonium [cytosol]
   Genes: none (spontaneous)

5. O2 transport via diffusion (periplasm)
   O2 [periplasm] ⇌ O2 [cytosol]
   Genes: none (spontaneous)

6. Phosphate reversible transport via symport (periplasm)
   H+ [periplasm] + Phosphate [periplasm] ⇌ H+ [cytosol] + Phosphate [cytosol]

7. Cadmium (Cd+2) ABC transporter (periplasm), EC 3.6.3.46
   ATP [cytosol] + Cadmium [cytosol] + H2O [cytosol] → ADP [cytosol] + H+ [cytosol] + Phosphate [cytosol] + Cadmium [periplasm]
   Genes: WP_004835745.1

8. Cadmium (+2) transport in via permease (no H+)
   Cadmium [periplasm] → Cadmium [cytosol]

9. Cadmium (Cd+2) transport out via proton antiport (periplasm)
   Cadmium [cytosol] + H+ [periplasm] → H+ [cytosol] + Cadmium [periplasm]
   Genes: WP_004834134.1

10. Iron (II) transport via ABC system (periplasm)
   ATP [cytosol] + H2O [cytosol] + Fe2+ [periplasm] → ADP [cytosol] + Fe2+ [cytosol] + H+ [cytosol] + Phosphate [cytosol]
   Genes: WP_004834208.1

11. Iron (Fe+2) transport out via proton antiport (periplasm)
   Fe2+ [cytosol] + H+ [periplasm] → H+ [cytosol] + Fe2+ [periplasm]
   Genes: WP_004834134.1

12. Ferroxidase, EC 1.16.3.1
   4 Fe2+ + 4 H+ + O2 → 4 Fe3+ + 2 H2O  (periplasm)

13. Zinc (Zn+2) ABC transporter, efflux (periplasm), EC 3.6.3.5
   ATP [cytosol] + H2O [cytosol] + Zinc [cytosol] → ADP [cytosol] + H+ [cytosol] + Phosphate [cytosol] + Zinc [periplasm]
   Genes: WP_004833828.1 or WP_004835745.1

14. Zinc transport in via permease (no H+)
   Zinc [periplasm] → Zinc [cytosol]

15. Zinc (Zn+2) transport out via proton antiport (periplasm)
   Zinc [cytosol] + H+ [periplasm] → H+ [cytosol] + Zinc [periplasm]
   Genes: WP_004834134.1